Prevotella_corporis_DSM_18810 (opencobra/cobratoolbox): Terpenoid backbone biosynthesis
Organism: Prevotella corporis DSM 18810 = JCM 8529
11 reactions and 8 genes.

- H+ + pyruvate + Glyceraldehyde 3-phosphate → CO2 + 1-deoxy-D-xylulose 5-phosphate in the cytosol. 1-deoxy-D-xylulose 5-phosphate synthase (EC 2.2.1.7), encoded by g.207237.CDS.948.
- H+ + NADPH + 1-deoxy-D-xylulose 5-phosphate ⇌ NADP+ + 2-C-methyl-D-erythritol 4-phosphate in the cytosol. 1-deoxy-D-xylulose reductoisomerase, reversible, encoded by g.207237.CDS.713.
- H+ + CTP + 2-C-methyl-D-erythritol 4-phosphate → Diphosphate + 4-(cytidine 5-diphospho)-2-C-methyl-D-erythritol in the cytosol. 2-C-methyl-D-erythritol 4-phosphate cytidylyltransferase (EC 2.7.7.60), encoded by g.207237.CDS.184 or g.207237.CDS.324.
- ATP + 4-(cytidine 5-diphospho)-2-C-methyl-D-erythritol → H+ + ADP + 2-phospho-4-(cytidine 5-diphospho)-2-C-methyl-D-erythritol in the cytosol. 4-(cytidine 5-diphospho)-2-C-methyl-D-erythritol kinase (EC 2.7.1.148), encoded by g.207237.CDS.2027.
- 2-phospho-4-(cytidine 5-diphospho)-2-C-methyl-D-erythritol → CMP + 2-C-methyl-D-erythritol 2,4-cyclodiphosphate in the cytosol. 2-C-methyl-D-erythritol 2,4-cyclodiphosphate synthase (EC 4.6.1.12), encoded by g.207237.CDS.770.
- NADH + 2-C-methyl-D-erythritol 2,4-cyclodiphosphate → H2O + NAD+ + 1-hydroxy-2-methyl-2-(E)-butenyl 4-diphosphate in the cytosol. 2C-methyl-D-erythritol 2,4 cyclodiphosphate dehydratase, encoded by g.207237.CDS.758.
- H+ + NADH + 1-hydroxy-2-methyl-2-(E)-butenyl 4-diphosphate → H2O + NAD+ + Dimethylallyl diphosphate in the cytosol. 1-hydroxy-2-methyl-2-(E)-butenyl 4-diphosphate reductase (dmpp) (EC 1.17.1.2), encoded by g.207237.CDS.231.
- H+ + NADPH + 1-hydroxy-2-methyl-2-(E)-butenyl 4-diphosphate ⇌ H2O + NADP+ + Dimethylallyl diphosphate in the cytosol. 4-hydroxy-3-methylbut-2-enyl diphosphate reductase (NADP), reversible, encoded by g.207237.CDS.231.
- H+ + NADH + 1-hydroxy-2-methyl-2-(E)-butenyl 4-diphosphate → H2O + NAD+ + Isopentenyl diphosphate in the cytosol. 1-hydroxy-2-methyl-2-(E)-butenyl 4-diphosphate reductase (ipdp) (EC 1.17.1.2), encoded by g.207237.CDS.231.
- 4 Isopentenyl diphosphate + Farnesyl diphosphate → 4 Diphosphate + all-trans-Heptaprenyl diphosphate in the cytosol. prenyl transferase, no gene assigned.
- H+ + NADPH + 1-hydroxy-2-methyl-2-(E)-butenyl 4-diphosphate → H2O + NADP+ + Isopentenyl diphosphate in the cytosol. isopentenyl-diphosphateNAD(P)+ oxidoreductase, encoded by g.207237.CDS.231.

Genes: g.207237.CDS.2027, g.207237.CDS.231, g.207237.CDS.713, g.207237.CDS.948, g.207237.CDS.758, g.207237.CDS.770, g.207237.CDS.184, g.207237.CDS.324